Miscellaneous in Clostridioides difficile M68
Subsystem of AGORA2 Clostridioides difficile M68, a genome-scale metabolic model of Clostridioides difficile M68, version 2.01. It holds 12 reactions and 26 genes.

1. Amide hydrolase (AMDH)
   Amide + Water <-> R total + Ammonium  (cytosol)
   Genes: (CDM68_RS16450 or WP_003425147.1 or CDM68_RS01700 or CDM68_RS10720) or (WP_003428011.1 or CDM68_RS16540)

2. cyclic 2,3-diphosphoglycerate synthase (CSDPGS)
   2,3-bisphosphonato-D-glycerate(5-) + ATP + proton <-> ADP + Cyclic 2,3-bisphospho-D-glycerate + hydrogenphosphate  (cytosol)
   Genes: ispF or CDM68_RS00365

3. D-Glyceraldehyde 3-phosphate phosphatase (GLYALDPP)
   L-arginine + Glyceraldehyde 3-phosphate <-> proton + L-N2-(2-Carboxyethyl)arginine + hydrogenphosphate  (cytosol)
   Genes: CDM68_RS00830 or murA

4. Carboxylic Acid Dissociation (H2CO3D), EC 4.2.1.1
   Carbon dioxide + Water <-> proton + Bicarbonate  (cytosol)
   Genes: KNZ77_RS10830 or CDM68_RS11380

5. S-Adenosyl-L-Methionine:tRNA Guanine N7-Methyltransferase; (HMR_9520), EC 2.1.1.33
   tRNA-Containing-N7-Methylguanine + S-Adenosyl-L-homocysteine + proton <-> tRNA-Guanine + S-Adenosyl-L-methionine  (cytosol)
   Genes: WP_003428602.1

6. alcohol:NAD+ oxidoreductase (OHNADOR)
   2-Hydroxymethylnaphthalene + Nicotinamide adenine dinucleotide <-> 2-Naphthaldehyde + proton + Nicotinamide adenine dinucleotide - reduced  (cytosol)
   Genes: CDM68_RS15130 or CDM68_RS14955 or CDM68_RS15685 or WP_003428681.1 or CDM68_RS01990 or WP_003425185.1 or CDM68_RS12010 or WP_003427303.1

7. alcohol:NAD+ oxidoreductase (OHOR)
   1-Hydroxymethylnaphthalene + Nicotinamide adenine dinucleotide <-> 1-Naphthaldehyde + proton + Nicotinamide adenine dinucleotide - reduced  (cytosol)
   Genes: WP_003425185.1 or WP_003427303.1 or CDM68_RS12010 or CDM68_RS15685 or CDM68_RS14955 or CDM68_RS15130 or WP_003428681.1 or CDM68_RS01990

8. primary_alcohol:NAD+ oxidoreductase (POHNADOR)
   Primary alcohol + Nicotinamide adenine dinucleotide <-> Aldehyde + proton + Nicotinamide adenine dinucleotide - reduced  (cytosol)
   Genes: CDM68_RS12010 or WP_003427303.1 or WP_003425185.1 or WP_003428681.1 or CDM68_RS01990 or CDM68_RS14955 or CDM68_RS15130 or CDM68_RS15685

9. Aldehyde:oxygen oxidoreductase (ALDOR)
   Aldehyde + Water + O2 -> R total + Hydrogen peroxide + proton  (cytosol)
   Genes: WP_003429018.1 or WP_003429033.1 or WP_003430642.1

10. [Acetyl-CoA carboxylase] phosphate phosphohydrolase (PPH)
   [Acetyl-CoA carboxylase] phosphate + Water <-> [Acetyl-CoA carboxylase] + proton + hydrogenphosphate  (cytosol)
   Genes: WP_003430399.1 or WP_003425884.1

11. Secondary_alcohol:NAD+ oxidoreductase (SOHOR)
   Secondary alcohol + Nicotinamide adenine dinucleotide <-> proton + Ketone + Nicotinamide adenine dinucleotide - reduced  (cytosol)
   Genes: CDM68_RS15685 or CDM68_RS15130 or CDM68_RS14955 or WP_003428681.1 or CDM68_RS01990 or WP_003425185.1 or CDM68_RS12010 or WP_003427303.1

12. (S)-Methylmalonate Semialdehyde:Oxygen Oxidoreductase Valine, Leucine And Isoleucine Degradation (r0644), EC 1.2.3.1
   Methylmalonate + Hydrogen peroxide + proton <-> 2-methyl-3-oxopropanoate + Water + O2  (cytosol)
   Genes: WP_003429033.1 or WP_003429018.1 or WP_003430642.1